29914471_MC_GEM (izzymgm/SBMLfiles_kbase): Nicotinate and nicotinamide metabolism
Organism: an organism or community that the file does not name
7 reactions and 8 genes.
The model file names no subsystems; reactions are grouped by the subsystem or pathway that their identifiers have in BiGG, VMH, KEGG or MetaCyc, so a group may be only a fragment of its pathway.

1. PYRNUTRANSHYDROGEN-RXN (PYRNUTRANSHYDROGEN_RXN), EC 1.6.1.2, 1.6.1.3
   NAD+ + NADPH → NADH + NADP+  (CCO-CYTOSOL)
   Genes: blongannot.CDS.2806 and blongannot.CDS.2807 and blongannot.CDS.2808

2. QUINOLINATE-SYNTHA-RXN (QUINOLINATE_SYNTHA_RXN), EC 2.5.1.72
   2-iminosuccinate + glycerone phosphate → quinolinate + 2 H2O + phosphate  (CCO-CYTOSOL)
   Genes: blongannot.CDS.3284

3. QUINOPRIBOTRANS-RXN (QUINOPRIBOTRANS_RXN), EC 2.4.2.19
   5-phospho-alpha-D-ribose 1-diphosphate + quinolinate + 2 H+ → beta-nicotinate D-ribonucleotide + diphosphate + CO2  (CCO-CYTOSOL)
   Genes: blongannot.CDS.3282

4. NICONUCADENYLYLTRAN-RXN (NICONUCADENYLYLTRAN_RXN), EC 2.7.7.18
   beta-nicotinate D-ribonucleotide + ATP + H+ → nicotinate adenine dinucleotide + diphosphate  (CCO-CYTOSOL)
   Genes: blongannot.CDS.2633

5. NAD-SYNTH-NH3-RXN (NAD_SYNTH_NH3_RXN), EC 6.3.1.5
   ammonium + ATP + nicotinate adenine dinucleotide → H+ + AMP + diphosphate + NAD+  (CCO-CYTOSOL)
   Genes: blongannot.CDS.2708

6. NAD-SYNTH-GLN-RXN (NAD_SYNTH_GLN_RXN), EC 6.3.5.1
   ATP + nicotinate adenine dinucleotide + L-glutamine + H2O → H+ + L-glutamate + AMP + diphosphate + NAD+  (CCO-CYTOSOL)
   Genes: blongannot.CDS.2708

7. NAD-KIN-RXN (NAD_KIN_RXN), EC 2.7.1.23
   NAD+ + ATP → H+ + NADP+ + ADP  (CCO-CYTOSOL)
   Genes: blongannot.CDS.2621

Genes: blongannot.CDS.2806, blongannot.CDS.2807, blongannot.CDS.2808, blongannot.CDS.3284, blongannot.CDS.3282, blongannot.CDS.2708, blongannot.CDS.2633, blongannot.CDS.2621